One subsystem of iMM904 (cselig/COBRApy_tools), a genome-scale metabolic model of Saccharomyces cerevisiae S288C: 63 reactions and 22 genes.

- 2 Acetyl CoA → Acetoacetyl CoA + Coenzyme A in the cytosol. acetyl CoA C acetyltransferase (EC 2.3.1.9), encoded by ERG10.
- 2 Acetyl CoA → Acetoacetyl CoA + Coenzyme A in the mitochondria. acetyl CoA C acetyltransferase mitochondrial (EC 2.3.1.9), encoded by ERG10.
- Acetyl CoA + ATP + Bicarbonate ⇌ ADP + H + Malonyl CoA + Phosphate in the cytosol. acetyl CoA carboxylase reversible reaction (EC 6.4.1.2), encoded by ACC1.
- 3 H + Malonyl CoA + 2 Nicotinamide adenine dinucleotide phosphate reduced + octanoate n C80 → CO2 + Coenzyme A + Decanoate n C100 + H2O + 2 Nicotinamide adenine dinucleotide phosphate in the cytosol. fatty acid synthase n C100 (EC 2.3.1.85), encoded by ACB1 and ACC1 and (FAS1 and FAS2).
- Decanoate n C100 + 3 H + Malonyl CoA + 2 Nicotinamide adenine dinucleotide phosphate reduced → CO2 + Coenzyme A + Dodecanoate n C120 + H2O + 2 Nicotinamide adenine dinucleotide phosphate in the cytosol. fatty acid synthase n C120 (EC 2.3.1.85), encoded by ACB1 and ACC1 and (FAS1 and FAS2).
- Dodecanoyl ACP n C120ACP + H2O ⇌ acyl carrier protein + Dodecanoate n C120 + H in the cytosol. fatty acyl ACP hydrolase (EC 3.1.2.14), encoded by FAS1 and FAS2.
- acyl carrier protein + Acetyl CoA ⇌ Acetyl ACP + Coenzyme A in the cytosol. Acetyl CoA ACP transacylase (EC 2.3.1.38), encoded by FAS1 and FAS2.
- H2O + Myristoyl ACP n C140ACP ⇌ acyl carrier protein + H + tetradecanoate n C140 in the cytosol. fatty acyl ACP hydrolase (EC 3.1.2.14), encoded by FAS1 and FAS2.
- H2O + cis tetradec 7 enoyl acyl carrier protein n C141 ⇌ acyl carrier protein + H + tetradecenoate n C141 in the cytosol. fatty acyl ACP hydrolase (EC 3.1.2.14), encoded by FAS1 and FAS2.
- H2O + Palmitoyl ACP n C160ACP ⇌ acyl carrier protein + H + Hexadecanoate n C160 in the cytosol. fatty acyl ACP hydrolase (EC 3.1.2.14), encoded by FAS1 and FAS2.
- H2O + cis hexadec 9 enoyl acyl carrier protein n C161 ⇌ acyl carrier protein + H + Hexadecenoate n C161 in the cytosol. fatty acyl ACP hydrolase (EC 3.1.2.14), encoded by FAS1 and FAS2.
- H2O + Octadecanoyl ACP n C180ACP ⇌ acyl carrier protein + H + octadecanoate n C180 in the cytosol. fatty acyl ACP hydrolase (EC 3.1.2.14), encoded by FAS1 and FAS2.
- H2O + cis octadec 11 enoyl acyl carrier protein n C181 ⇌ acyl carrier protein + H + octadecenoate n C181 in the cytosol. fatty acyl ACP hydrolase (EC 3.1.2.14), encoded by FAS1 and FAS2.
- H2O + Octadecynoyl ACP n C182ACP ⇌ acyl carrier protein + H + octadecadienoate n C182 in the cytosol. fatty acyl ACP hydrolase (EC 3.1.2.14), encoded by FAS1 and FAS2.
- acyl carrier protein + Malonyl CoA ⇌ Coenzyme A + Malonyl acyl carrier protein in the cytosol. Malonyl CoA ACP transacylase (EC 2.3.1.39), encoded by FAS1 and FAS2.
- ATP + Coenzyme A + octadecadienoate n C182 ⇌ AMP + Octadecynoyl CoA n C182CoA + Diphosphate in the cytosol. fatty acid CoA ligase octadecynoate (EC 6.2.1.3), encoded by FAA1 or FAA4 or FAA3.
- ATP + Coenzyme A + octadecenoate n C181 ⇌ AMP + Octadecenoyl CoA n C181CoA + Diphosphate in the cytosol. fatty acid CoA ligase octadecenoate (EC 6.2.1.3), encoded by FAA1 or FAA3 or FAA4.
- H + Nicotinamide adenine dinucleotide phosphate reduced + O2 + Octadecenoyl CoA n C181CoA → 2 H2O + Nicotinamide adenine dinucleotide phosphate + Octadecynoyl CoA n C182CoA in the cytosol. Oleoyl CoA desaturase n C181CoA n C182CoA (EC 1.14.19.1), no gene assigned.
- ATP + Coenzyme A + octadecanoate n C180 ⇌ AMP + Diphosphate + Stearoyl CoA n C180CoA in the cytosol. fatty acid CoA ligase octadecanoate (EC 6.2.1.3), encoded by FAA1 or FAA3 or FAA4.
- H + Nicotinamide adenine dinucleotide phosphate reduced + O2 + Stearoyl CoA n C180CoA → 2 H2O + Nicotinamide adenine dinucleotide phosphate + Octadecenoyl CoA n C181CoA in the cytosol. stearoyl CoA desaturase n C180CoA n C181CoA (EC 1.14.19.1), encoded by OLE1.
- 9 H + 3 Malonyl CoA + 6 Nicotinamide adenine dinucleotide phosphate reduced + octadecanoate n C180 → 3 CO2 + 3 Coenzyme A + 3 H2O + 6 Nicotinamide adenine dinucleotide phosphate + tetracosanoate n C240 in the cytosol. fatty acid synthase n C240 lumped reaction (EC 2.3.1.85), encoded by ELO2 and ELO3 and TSC13.
- 3 H + Malonyl CoA + 2 Nicotinamide adenine dinucleotide phosphate reduced + tetracosanoate n C240 → CO2 + Coenzyme A + H2O + hexacosanoate n C260 + 2 Nicotinamide adenine dinucleotide phosphate in the cytosol. fatty acid synthase n C260 (EC 2.3.1.85), encoded by ELO2 and ELO3 and TSC13.
- ATP + Coenzyme A + Hexadecenoate n C161 ⇌ AMP + Hexadecenoyl CoA n C161CoA + Diphosphate in the cytosol. fatty acid CoA ligase hexadecenoate (EC 6.2.1.3), encoded by FAA1 or FAA3 or FAA4.
- ATP + Coenzyme A + Hexadecanoate n C160 ⇌ AMP + Palmitoyl CoA n C160CoA + Diphosphate in the cytosol. fatty acid CoA ligase hexadecanoate (EC 6.2.1.3), encoded by FAA1 or FAA3 or FAA4.
- H + Nicotinamide adenine dinucleotide phosphate reduced + O2 + Palmitoyl CoA n C160CoA → 2 H2O + Hexadecenoyl CoA n C161CoA + Nicotinamide adenine dinucleotide phosphate in the cytosol. Palmitoyl CoA desaturase n C160CoA n C161CoA (EC 1.14.19.1), encoded by OLE1.
- 3 H + Malonyl CoA + 2 Nicotinamide adenine dinucleotide phosphate reduced + Palmitoyl CoA n C160CoA → CO2 + Coenzyme A + H2O + 2 Nicotinamide adenine dinucleotide phosphate + Stearoyl CoA n C180CoA in the cytosol. fatty acyl CoA synthase n C180CoA (EC 2.3.1.86), encoded by ACB1 and ACC1 and (FAS1 and FAS2).
- 3 H + Hexadecanoate n C160 + Malonyl CoA + 2 Nicotinamide adenine dinucleotide phosphate reduced → CO2 + Coenzyme A + H2O + 2 Nicotinamide adenine dinucleotide phosphate + octadecanoate n C180 in the cytosol. fatty acid synthase n C180 (EC 2.3.1.85), encoded by ACB1 and ACC1 and (FAS1 and FAS2).
- 4 H + Hexadecanoate n C160 + Malonyl CoA + 3 Nicotinamide adenine dinucleotide phosphate reduced + O2 → CO2 + Coenzyme A + 3 H2O + 3 Nicotinamide adenine dinucleotide phosphate + octadecenoate n C181 in the cytosol. fatty acid synthase n C181 (EC 2.3.1.85), encoded by ELO1.
- ATP + Coenzyme A + tetradecenoate n C141 ⇌ AMP + Diphosphate + Tetradecenoyl CoA n C141CoA in the cytosol. fatty acid CoA ligase tetradecenoate (EC 6.2.1.3), encoded by FAA1 or FAA3 or FAA4.
- ATP + Coenzyme A + tetradecanoate n C140 ⇌ AMP + Diphosphate + Tetradecanoyl CoA n C140CoA in the cytosol. fatty acid CoA ligase tetradecanoate (EC 6.2.1.3), encoded by FAA1 or FAA3 or FAA4.
- H + Nicotinamide adenine dinucleotide phosphate reduced + O2 + Tetradecanoyl CoA n C140CoA → 2 H2O + Nicotinamide adenine dinucleotide phosphate + Tetradecenoyl CoA n C141CoA in the cytosol. Myristicoyl CoA desaturase n C140CoA n C141CoA (EC 1.14.19.1), no gene assigned.
- 3 H + Malonyl CoA + 2 Nicotinamide adenine dinucleotide phosphate reduced + Tetradecanoyl CoA n C140CoA → CO2 + Coenzyme A + H2O + 2 Nicotinamide adenine dinucleotide phosphate + Palmitoyl CoA n C160CoA in the cytosol. fatty acyl CoA synthase n C160CoA (EC 2.3.1.86), encoded by ACB1 and ACC1 and (FAS1 and FAS2).
- 3 H + Malonyl CoA + 2 Nicotinamide adenine dinucleotide phosphate reduced + tetradecanoate n C140 → CO2 + Coenzyme A + H2O + Hexadecanoate n C160 + 2 Nicotinamide adenine dinucleotide phosphate in the cytosol. fatty acid synthase n C160 (EC 2.3.1.85), encoded by ACB1 and ACC1 and (FAS1 and FAS2).
- 4 H + Malonyl CoA + 3 Nicotinamide adenine dinucleotide phosphate reduced + O2 + tetradecanoate n C140 → CO2 + Coenzyme A + 3 H2O + Hexadecenoate n C161 + 3 Nicotinamide adenine dinucleotide phosphate in the cytosol. fatty acid synthase n C161 (EC 2.3.1.85), encoded by ELO1.
- Dodecanoate n C120 + 3 H + Malonyl CoA + 2 Nicotinamide adenine dinucleotide phosphate reduced → CO2 + Coenzyme A + H2O + 2 Nicotinamide adenine dinucleotide phosphate + tetradecanoate n C140 in the cytosol. fatty acid synthase n C140 (EC 2.3.1.85), encoded by ACB1 and ACC1 and (FAS1 and FAS2).
- Dodecanoate n C120 + 4 H + Malonyl CoA + 3 Nicotinamide adenine dinucleotide phosphate reduced + O2 → CO2 + Coenzyme A + 3 H2O + 3 Nicotinamide adenine dinucleotide phosphate + tetradecenoate n C141 in the cytosol. fatty acid synthase n C141 (EC 2.3.1.85), encoded by ELO1.
- 3 H + Malonyl CoA + 2 Nicotinamide adenine dinucleotide phosphate reduced + Octanoyl CoA n C80CoA → CO2 + Coenzyme A + Decanoyl CoA n C100CoA + H2O + 2 Nicotinamide adenine dinucleotide phosphate in the cytosol. fatty acyl CoA synthase n C100CoA (EC 2.3.1.86), encoded by ACB1 and ACC1 and (FAS1 and FAS2).
- Decanoyl CoA n C100CoA + 3 H + Malonyl CoA + 2 Nicotinamide adenine dinucleotide phosphate reduced → CO2 + Coenzyme A + Dodecanoyl CoA n C120CoA + H2O + 2 Nicotinamide adenine dinucleotide phosphate in the cytosol. fatty acyl CoA synthase n C120CoA (EC 2.3.1.86), encoded by ACB1 and ACC1 and (FAS1 and FAS2).
- Dodecanoyl CoA n C120CoA + 3 H + Malonyl CoA + 2 Nicotinamide adenine dinucleotide phosphate reduced → CO2 + Coenzyme A + H2O + 2 Nicotinamide adenine dinucleotide phosphate + Tetradecanoyl CoA n C140CoA in the cytosol. fatty acyl CoA synthase n C140CoA (EC 2.3.1.86), encoded by ACB1 and ACC1 and (FAS1 and FAS2).
- Acetyl CoA + 9 H + 3 Malonyl CoA + 6 Nicotinamide adenine dinucleotide phosphate reduced → 3 CO2 + 3 Coenzyme A + 3 H2O + 6 Nicotinamide adenine dinucleotide phosphate + Octanoyl CoA n C80CoA in the cytosol. fatty acyl CoA synthase n C80CoA lumped reaction (EC 2.3.1.86), encoded by ACB1 and ACC1 and (FAS1 and FAS2).
- Acetyl CoA + 8 H + 3 Malonyl CoA + 6 Nicotinamide adenine dinucleotide phosphate reduced → 3 CO2 + 4 Coenzyme A + 2 H2O + 6 Nicotinamide adenine dinucleotide phosphate + octanoate n C80 in the cytosol. fatty acid synthase n C80 lumped reaction (EC 2.3.1.85), encoded by ACB1 and ACC1 and (FAS1 and FAS2).
- Acetyl CoA + ATP + Bicarbonate ⇌ ADP + H + Malonyl CoA + Phosphate in the mitochondria. Acetyl Coa carboxylase mitochondrial (EC 6.4.1.2), encoded by HFA1.
- acyl carrier protein + Malonyl CoA ⇌ Coenzyme A + Malonyl acyl carrier protein in the mitochondria. Malonyl CoA ACP transacylase mitochondrial (EC 2.3.1.39), encoded by ACP1 and CEM1 and HTD2 and MCT1 and ETR1 and OAR1.
- 3 H + Malonyl acyl carrier protein + 2 Nicotinamide adenine dinucleotide phosphate reduced + Octanoyl ACP n C80ACP → acyl carrier protein + CO2 + Decanoyl ACP n C100ACP + H2O + 2 Nicotinamide adenine dinucleotide phosphate in the mitochondria. fatty acyl ACP synthase n C100ACP mitochondrial, encoded by ACP1 and CEM1 and HTD2 and MCT1 and ETR1 and OAR1.
- acyl carrier protein + Acetyl CoA ⇌ Acetyl ACP + Coenzyme A in the mitochondria. Acetyl CoA ACP transacylase (EC 2.3.1.41), encoded by ACP1 and CEM1 and HTD2 and MCT1 and ETR1 and OAR1.
- Acetyl ACP + 9 H + 3 Malonyl acyl carrier protein + 6 Nicotinamide adenine dinucleotide phosphate reduced → 3 acyl carrier protein + 3 CO2 + 3 H2O + 6 Nicotinamide adenine dinucleotide phosphate + Octanoyl ACP n C80ACP in the mitochondria. fatty acyl ACP synthase n C80ACP mitochondrial lumped reaction, encoded by ACP1 and CEM1 and HTD2 and MCT1 and ETR1 and OAR1.
- Decanoyl ACP n C100ACP + 3 H + Malonyl acyl carrier protein + 2 Nicotinamide adenine dinucleotide phosphate reduced → acyl carrier protein + CO2 + Dodecanoyl ACP n C120ACP + H2O + 2 Nicotinamide adenine dinucleotide phosphate in the mitochondria. fatty acyl ACP synthase n C120ACP mitochondrial, encoded by ACP1 and CEM1 and HTD2 and MCT1 and ETR1 and OAR1.
- Dodecanoyl ACP n C120ACP + 3 H + Malonyl acyl carrier protein + 2 Nicotinamide adenine dinucleotide phosphate reduced → acyl carrier protein + CO2 + H2O + Myristoyl ACP n C140ACP + 2 Nicotinamide adenine dinucleotide phosphate in the mitochondria. fatty acyl ACP synthase n C140ACP mitochondrial, encoded by ACP1 and CEM1 and HTD2 and MCT1 and ETR1 and OAR1.
- 3 H + Malonyl acyl carrier protein + Myristoyl ACP n C140ACP + 2 Nicotinamide adenine dinucleotide phosphate reduced → acyl carrier protein + CO2 + H2O + 2 Nicotinamide adenine dinucleotide phosphate + Palmitoyl ACP n C160ACP in the mitochondria. fatty acyl ACP synthase n C160ACP mitochondrial, encoded by ACP1 and CEM1 and HTD2 and MCT1 and ETR1 and OAR1.
- 3 H + Malonyl acyl carrier protein + 2 Nicotinamide adenine dinucleotide phosphate reduced + Palmitoyl ACP n C160ACP → acyl carrier protein + CO2 + H2O + 2 Nicotinamide adenine dinucleotide phosphate + Octadecanoyl ACP n C180ACP in the mitochondria. fatty acyl ACP synthase n C180ACP mitochondrial, encoded by ACP1 and CEM1 and HTD2 and MCT1 and ETR1 and OAR1.
- 4 H + Malonyl acyl carrier protein + 3 Nicotinamide adenine dinucleotide phosphate reduced + O2 + Palmitoyl ACP n C160ACP → acyl carrier protein + CO2 + 3 H2O + 3 Nicotinamide adenine dinucleotide phosphate + cis octadec 11 enoyl acyl carrier protein n C181 in the mitochondria. fatty acyl ACP synthase n C181ACP mitochondrial, encoded by ACP1 and CEM1 and HTD2 and MCT1 and ETR1 and OAR1.
- 5 H + Malonyl acyl carrier protein + 4 Nicotinamide adenine dinucleotide phosphate reduced + 2 O2 + Palmitoyl ACP n C160ACP → acyl carrier protein + CO2 + 5 H2O + 4 Nicotinamide adenine dinucleotide phosphate + Octadecynoyl ACP n C182ACP in the mitochondria. fatty acyl ACP synthase n C182ACP mitochondrial, encoded by ACP1 and CEM1 and HTD2 and MCT1 and ETR1 and OAR1.
- 4 H + Malonyl acyl carrier protein + Myristoyl ACP n C140ACP + 3 Nicotinamide adenine dinucleotide phosphate reduced + O2 → acyl carrier protein + CO2 + 3 H2O + cis hexadec 9 enoyl acyl carrier protein n C161 + 3 Nicotinamide adenine dinucleotide phosphate in the mitochondria. fatty acyl ACP synthase n C161ACP mitochondrial, encoded by ACP1 and CEM1 and HTD2 and MCT1 and ETR1 and OAR1.
- Dodecanoyl ACP n C120ACP + 4 H + Malonyl acyl carrier protein + 3 Nicotinamide adenine dinucleotide phosphate reduced + O2 → acyl carrier protein + CO2 + 3 H2O + 3 Nicotinamide adenine dinucleotide phosphate + cis tetradec 7 enoyl acyl carrier protein n C141 in the mitochondria. fatty acyl ACP synthase n C141ACP mitochondrial, encoded by ACP1 and CEM1 and HTD2 and MCT1 and ETR1 and OAR1.
- ATP + Coenzyme A + Decanoate n C100 ⇌ AMP + Decanoyl CoA n C100CoA + Diphosphate in the peroxisome. fatty acid CoA ligase decanoate peroxisomal (EC 6.2.1.3), encoded by FAA2.
- ATP + Coenzyme A + Dodecanoate n C120 ⇌ AMP + Dodecanoyl CoA n C120CoA + Diphosphate in the peroxisome. fatty acid CoA ligase dodecanoate peroxisomal (EC 6.2.1.3), encoded by FAA2.
- ATP + Coenzyme A + tetradecanoate n C140 ⇌ AMP + Diphosphate + Tetradecanoyl CoA n C140CoA in the peroxisome. fatty acid CoA ligase tetradecanoate peroxisomal (EC 6.2.1.3), encoded by FAA2.
- ATP + Coenzyme A + tetradecenoate n C141 ⇌ AMP + Diphosphate + Tetradecenoyl CoA n C141CoA in the peroxisome. fatty acid CoA ligase tetradecenoate peroxisomal (EC 6.2.1.3), encoded by FAA2.
- ATP + Coenzyme A + Hexadecanoate n C160 ⇌ AMP + Palmitoyl CoA n C160CoA + Diphosphate in the peroxisome. fatty acid CoA ligase hexadecanoate peroxisomal (EC 6.2.1.3), encoded by FAA2.
- ATP + Coenzyme A + Hexadecenoate n C161 ⇌ AMP + Hexadecenoyl CoA n C161CoA + Diphosphate in the peroxisome. fatty acid CoA ligase hexadecenoate peroxisomal (EC 6.2.1.3), encoded by FAA2.
- ATP + Coenzyme A + tetracosanoate n C240 ⇌ AMP + Diphosphate + tetracosanoyl CoA n C240CoA in the peroxisome. fatty acid CoA ligase n C240 peroxisomal (EC 6.2.1.3), encoded by FAT1.
- ATP + Coenzyme A + hexacosanoate n C260 ⇌ AMP + Hexacosanoyl CoA n C260CoA + Diphosphate in the peroxisome. fatty acid CoA ligase n C260 peroxisomal (EC 6.2.1.3), encoded by FAT1.
- ATP + Coenzyme A + octanoate n C80 ⇌ AMP + Octanoyl CoA n C80CoA + Diphosphate in the peroxisome. fatty acid CoA ligase octanoate peroxisomal (EC 6.2.1.2), encoded by FAA2.

Genes: ERG10, ACC1, HFA1, FAS1, FAS2, ACP1, CEM1, HTD2, MCT1, ETR1, OAR1, OLE1, FAA2, FAA1, FAA3, FAA4, FAT1, ACB1, ELO1, ELO2, ELO3, TSC13

Subsystem: Fatty Acid  Biosynthesis